Glyoxylate and dicarboxylate metabolism in Haemophilus somnus (strain 2336)
Subsystem of Path2Models BMID000000141203, a genome-scale metabolic model of Haemophilus somnus (strain 2336). It holds 23 reactions and 24 genes.
The model assigns no subsystems; reactions are grouped by the KEGG pathway of their KEGG reaction, so a group may be only a fragment of its pathway. Arrows are two-way because the pipeline did not curate directions.

reaction | equation | compartment | EC | gene rule | PMID
MNXR30609_i: isocitrate hydro-lyase (cis-aconitate-forming) | H2O + cis-aconitate(3-) <=> isocitrate(3-) | intracellular | 4.2.1.3 | acnB [HSM_0789] | -
MNXR443_i: citrate hydro-lyase (cis-aconitate-forming) | H2O + cis-aconitate(3-) <=> citrate | intracellular | 4.2.1.3, 4.2.1.4 | acnB [HSM_0789] or MetaCyc_GHWT_814_MONOMER | -
MNXR1298_i: acetyl-CoA:oxaloacetate C-acetyltransferase (thioester-hydrolysing) | H2O + acetyl-CoA(4-) + oxaloacetate <=> H(+) + CoA + citrate | intracellular | 2.3.3.1, 2.3.3.3, 4.1.3.7 | HSM_RS07380 [HSM_1435] or MetaCyc_GHWT_1470_MONOMER | -
MNXR341_i: Acetyl-CoA:acetyl-CoA C-acetyltransferase | CoA + acetoacetyl-CoA(4-) <=> 2 acetyl-CoA(4-) | intracellular | 2.3.1.16, 2.3.1.9 | HSM_RS04155 [HSM_0810] | -
MNXR3388_i: acetyl-CoA:glyoxylate C-acetyltransferase (thioester-hydrolysing, carboxymethyl-forming) | H2O + acetyl-CoA(4-) + glyoxylate <=> H(+) + CoA + (S)-malate | intracellular | 2.3.3.9, 4.1.3.2 | - | -
MNXR3464_i: (S)-malate:NAD+ oxidoreductase | H(+) + NADH(2-) + oxaloacetate <=> NAD(+) + (S)-malate | intracellular | 1.1.1.299, 1.1.1.37, 1.1.1.38 | mdh [HSM_1539] or MetaCyc_GHWT_766_MONOMER | -
MNXR2769_i: D-Glycerate:NAD+ 2-oxidoreductase | H(+) + NADH(2-) + 3-hydroxypyruvate <=> D-glycerate + NAD(+) | intracellular | 1.1.1.26, 1.1.1.29, 1.1.1.79, 1.1.1.81 | HSM_RS07305 [HSM_1420] or MetaCyc_GHWT_1455_MONOMER | -
MNXR2756_i: ATP:(R)-glycerate 3-phosphotransferase | H(+) + 3-phospho-D-glycerate + ADP <=> D-glycerate + ATP | intracellular | 2.7.1.31 | HSM_RS02925 [HSM_0576] or MetaCyc_GHWT_594_MONOMER | -
MNXR3016_i: D-Glycerate:NADP+ 2-oxidoreductase | H(+) + 3-hydroxypyruvate + NADPH <=> D-glycerate + NADP(+) | intracellular | 1.1.1.79, 1.1.1.81, 1.1.1.92 | HSM_RS07305 [HSM_1420] | -
MNXR2760_i: glycolate:NADP+ oxidoreductase | H(+) + NADPH + glyoxylate <=> glycolate + NADP(+) | intracellular | 1.1.1.26, 1.1.1.79 | HSM_RS07305 [HSM_1420] | -
MNXR4193_i: 2-Phosphoglycolate phosphohydrolase | H2O + 2-phosphonatoglycolate(3-) <=> glycolate + phosphate | intracellular | 3.1.3.18 | HSM_RS00215 [HSM_0043] or MetaCyc_GHWT_43_MONOMER | -
MNXR2759_i: Glycolate:NAD+ oxidoreductase | H(+) + NADH(2-) + glyoxylate <=> glycolate + NAD(+) | intracellular | 1.1.1.26, 1.1.1.29, 1.1.1.79 | HSM_RS07305 [HSM_1420] | -
MNXR2764_i: Glycolate:oxygen 2-oxidoreductase | hydrogen peroxide + glyoxylate <=> glycolate + dioxygen | intracellular | 1.1.3.-, 1.1.3.15 | HSM_RS07305 [HSM_1420] | -
MNXR56637_i: glycolate:acceptor 2-oxidoreductase | AH2 + glyoxylate <=> glycolate + an oxidized electron acceptor | intracellular | 1.1.99.14 | HSM_RS07305 [HSM_1420] | -
MNXR1045_i: hydrogen-peroxide:hydrogen-peroxide oxidoreductase | 2 H2O + dioxygen <=> 2 hydrogen peroxide | intracellular | 1.11.1.21, 1.11.1.6 | - | -
MNXR2758_i: glycine synthase | glycine + (6S)-5,6,7,8-tetrahydrofolate + NAD(+) <=> NADH(2-) + CO(2) + NH4(+) + (6R)-5,10-methylenetetrahydrofolate | intracellular | 1.4.4.2, 1.8.1.4, 2.1.2.10 | MetaCyc_GHWT_1048_MONOMER | -
MNXR2619_i: 5,10-Methylenetetrahydrofolate:glycine hydroxymethyltransferase | (6R)-5,10-methylenetetrahydrofolate + H2O + glycine <=> L-serine + (6S)-5,6,7,8-tetrahydrofolate | intracellular | 2.1.2.1 | glyA [HSM_0382] or MetaCyc_GHWT_392_MONOMER | -
MNXR5465_i: L-Serine:glyoxylate aminotransferase | L-serine + glyoxylate <=> glycine + 3-hydroxypyruvate | intracellular | 2.6.1.45 | glyA [HSM_0382] | -
MNXR3014_i: hydroxypyruvate aldose-ketose-isomerase | 3-hydroxypyruvate <=> 2-hydroxy-3-oxopropanoate | intracellular | 5.3.1.22 | otnI [HSM_1906] or MetaCyc_GHWT_1950_MONOMER | -
MNXR2317_i: 10-Formyltetrahydrofolate amidohydrolase | H2O + 10-formyltetrahydrofolate(2-) <=> H(+) + formate + (6S)-5,6,7,8-tetrahydrofolate | intracellular | 3.5.1.10 | purU [HSM_1253] or MetaCyc_GHWT_1289_MONOMER | -
MNXR32767_i: L-Glutamate:ammonia ligase (ADP-forming) | H(+) + L-glutamine zwitterion + ADP + phosphate <=> NH4(+) + ATP + L-glutamate | intracellular | 6.3.1.2 | glnA [HSM_0743] or MetaCyc_GHWT_764_MONOMER | -
MNXR1487_i: 4-hydroxy-2-oxoglutarate glyoxylate-lyase (pyruvate-forming) | pyruvate + glyoxylate <=> 4-hydroxy-2-oxoglutarate(2-) | intracellular | 4.1.1.3, 4.1.2.14, 4.1.3.16 | HSM_RS02080 [HSM_0408] | -
MNXR154_i: (3R)-3-Hydroxybutanoyl-CoA hydro-lyase | H2O + crotonoyl-CoA(4-) <=> (R)-3-hydroxybutanoyl-CoA(4-) | intracellular | 1.1.1.36, 4.2.1.55 | MetaCyc_GHWT_1652_MONOMER | -

Genes: acnB, MetaCyc_GHWT_814_MONOMER, HSM_RS07380, MetaCyc_GHWT_1470_MONOMER, mdh, MetaCyc_GHWT_766_MONOMER, HSM_RS04155, glnA, MetaCyc_GHWT_764_MONOMER, HSM_RS02925, MetaCyc_GHWT_594_MONOMER, HSM_RS07305, MetaCyc_GHWT_1455_MONOMER, glyA, MetaCyc_GHWT_392_MONOMER, otnI, MetaCyc_GHWT_1950_MONOMER, HSM_RS02080, purU, MetaCyc_GHWT_1289_MONOMER, HSM_RS00215, MetaCyc_GHWT_43_MONOMER, MetaCyc_GHWT_1048_MONOMER, MetaCyc_GHWT_1652_MONOMER